Cell Envelope Biosynthesis in Pseudomonas putida KT2440
Subsystem of m9-EX_glc_e:7.44Context_Model (extrevaro/e-merlin), a genome-scale metabolic model of Pseudomonas putida KT2440. It holds 102 reactions and 45 genes.
The model file names no subsystems; reactions are grouped by the subsystem or pathway that their identifiers have in BiGG, VMH, KEGG or MetaCyc, so a group may be only a fragment of its pathway.

1. Ethanolamine ammonia-lyase (ETHAAL), EC 4.3.1.7
   Ethanolamine -> Acetaldehyde + Ammonium  (cytosol)
   Genes: PP_0542 and PP_0543

2. Fatty-acid-CoA ligase (decanoate transport via vectoral Co-A coupling) (FACOAL100t2pp)
   ATP C10H12N5O13P3 [cytosol] + CoA [cytosol] + Decanoate (n-C10:0) [periplasm] + H+ [periplasm] -> AMP C10H12N5O7P [cytosol] + Decanoyl-CoA (n-C10:0CoA) [cytosol] + H+ [cytosol] + Diphosphate [cytosol]
   Genes: PP_2213 or PP_4549 or PP_4550

3. Fatty-acid-CoA thioesterase (decanoate) (FACOAE100), EC 3.1.2.2
   Decanoyl-CoA (n-C10:0CoA) + H2O -> CoA + Decanoate (n-C10:0) + H+  (cytosol)
   Genes: PP_4762

4. Fatty-acid-CoA ligase (dodecanoate transport via vectoral Co-A coupling) (FACOAL120t2pp)
   ATP C10H12N5O13P3 [cytosol] + CoA [cytosol] + Dodecanoate (n-C12:0) [periplasm] + H+ [periplasm] -> AMP C10H12N5O7P [cytosol] + Dodecanoyl-CoA (n-C12:0CoA) [cytosol] + H+ [cytosol] + Diphosphate [cytosol]
   Genes: PP_2213 or PP_4549 or PP_4550

5. Fatty-acid-CoA thioesterase (dodecanoate) (FACOAE120), EC 3.1.2.2
   Dodecanoyl-CoA (n-C12:0CoA) + H2O -> CoA + Dodecanoate (n-C12:0) + H+  (cytosol)
   Genes: PP_4762

6. Fatty-acid-CoA ligase (tetradecanoate transport via vectoral Co-A coupling) (FACOAL140t2pp)
   ATP C10H12N5O13P3 [cytosol] + CoA [cytosol] + H+ [periplasm] + Tetradecanoate (n-C14:0) [periplasm] -> AMP C10H12N5O7P [cytosol] + H+ [cytosol] + Diphosphate [cytosol] + Tetradecanoyl-CoA (n-C14:0CoA) [cytosol]
   Genes: PP_2213 or PP_4549 or PP_4550

7. Fatty-acid-CoA thioesterase (tetradecanoate) (FACOAE140), EC 3.1.2.2
   H2O + Tetradecanoyl-CoA (n-C14:0CoA) -> CoA + H+ + Tetradecanoate (n-C14:0)  (cytosol)
   Genes: PP_4762

8. Fatty-acid-CoA ligase (tetradecenoate transport via vectoral Co-A coupling) (FACOAL141t2pp)
   ATP C10H12N5O13P3 [cytosol] + CoA [cytosol] + H+ [periplasm] + Tetradecenoate (n-C14:1) [periplasm] -> AMP C10H12N5O7P [cytosol] + H+ [cytosol] + Diphosphate [cytosol] + Tetradecenoyl-CoA (n-C14:1CoA) [cytosol]
   Genes: PP_2213 or PP_4549 or PP_4550

9. Fatty-acid-CoA thioesterase (tetradecenoate) (FACOAE141)
   H2O + Tetradecenoyl-CoA (n-C14:1CoA) -> CoA + H+ + Tetradecenoate (n-C14:1)  (cytosol)
   Genes: PP_4762

10. Fatty-acid-CoA ligase (hexadecanoate transport via vectoral Co-A coupling) (FACOAL160t2pp)
   ATP C10H12N5O13P3 [cytosol] + CoA [cytosol] + H+ [periplasm] + Hexadecanoate (n-C16:0) [periplasm] -> AMP C10H12N5O7P [cytosol] + H+ [cytosol] + Palmitoyl-CoA (n-C16:0CoA) [cytosol] + Diphosphate [cytosol]
   Genes: PP_2213 or PP_4549 or PP_4550

11. Fatty-acid-CoA thioesterase (hexadecanoate) (FACOAE160), EC 3.1.2.2, 3.1.2.22
   H2O + Palmitoyl-CoA (n-C16:0CoA) -> CoA + H+ + Hexadecanoate (n-C16:0)  (cytosol)
   Genes: PP_0418 or PP_4762

12. Fatty-acid-CoA ligase (hexadecenoate transport via vectoral Co-A coupling) (FACOAL161t2pp)
   ATP C10H12N5O13P3 [cytosol] + CoA [cytosol] + H+ [periplasm] + Hexadecenoate (n-C16:1) [periplasm] -> AMP C10H12N5O7P [cytosol] + H+ [cytosol] + Hexadecenoyl-CoA (n-C16:1CoA) [cytosol] + Diphosphate [cytosol]
   Genes: PP_2213 or PP_4549 or PP_4550

13. Fatty-acid-CoA thioesterase (hexadecenoate) (FACOAE161)
   H2O + Hexadecenoyl-CoA (n-C16:1CoA) -> CoA + H+ + Hexadecenoate (n-C16:1)  (cytosol)
   Genes: PP_4762

14. Fatty-acid-CoA ligase (octadecanoate transport via vectoral Co-A coupling) (FACOAL180t2pp)
   ATP C10H12N5O13P3 [cytosol] + CoA [cytosol] + H+ [periplasm] + Octadecanoate (n-C18:0) [periplasm] -> AMP C10H12N5O7P [cytosol] + H+ [cytosol] + Diphosphate [cytosol] + Stearoyl-CoA (n-C18:0CoA) [cytosol]
   Genes: PP_2213 or PP_4549 or PP_4550

15. Fatty-acid-CoA thioesterase (octadecanoate) (FACOAE180), EC 3.1.2.2
   H2O + Stearoyl-CoA (n-C18:0CoA) -> CoA + H+ + Octadecanoate (n-C18:0)  (cytosol)
   Genes: PP_4762

16. Fatty-acid-CoA ligase (octadecenoate transport via vectoral Co-A coupling) (FACOAL181t2pp)
   ATP C10H12N5O13P3 [cytosol] + CoA [cytosol] + H+ [periplasm] + Octadecenoate (n-C18:1) [periplasm] -> AMP C10H12N5O7P [cytosol] + H+ [cytosol] + Octadecenoyl-CoA (n-C18:1CoA) [cytosol] + Diphosphate [cytosol]
   Genes: PP_2213 or PP_4549 or PP_4550

17. Fatty-acid-CoA thioesterase (octadecenoate) (FACOAE181)
   H2O + Octadecenoyl-CoA (n-C18:1CoA) -> CoA + H+ + Octadecenoate (n-C18:1)  (cytosol)
   Genes: PP_4762

18. Fatty-acid-CoA ligase (hexanoate transport via vectoral Co-A coupling) (FACOAL60t2pp)
   ATP C10H12N5O13P3 [cytosol] + CoA [cytosol] + H+ [periplasm] + Hexanoate (n-C6:0) [periplasm] -> AMP C10H12N5O7P [cytosol] + H+ [cytosol] + Hexanoyl-CoA (n-C6:0CoA) [cytosol] + Diphosphate [cytosol]
   Genes: PP_2213 or PP_4549 or PP_4550

19. Fatty-acid-CoA thioesterase (hexanoate) (FACOAE60)
   H2O + Hexanoyl-CoA (n-C6:0CoA) -> CoA + H+ + Hexanoate (n-C6:0)  (cytosol)
   Genes: PP_4762

20. Fatty-acid-CoA ligase (octanoate transport via vectoral Co-A coupling) (FACOAL80t2pp)
   ATP C10H12N5O13P3 [cytosol] + CoA [cytosol] + H+ [periplasm] + Octanoate (n-C8:0) [periplasm] -> AMP C10H12N5O7P [cytosol] + H+ [cytosol] + Octanoyl-CoA (n-C8:0CoA) [cytosol] + Diphosphate [cytosol]
   Genes: PP_2213 or PP_4549 or PP_4550

21. Fatty-acid-CoA thioesterase (octanoate) (FACOAE80)
   H2O + Octanoyl-CoA (n-C8:0CoA) -> CoA + H+ + Octanoate (n-C8:0)  (cytosol)
   Genes: PP_4762

22. Glucosamine-1-phosphate N-acetyltransferase (G1PACT), EC 2.3.1.157, 2.3.1.4
   Acetyl-CoA + D-Glucosamine 1-phosphate -> N-Acetyl-D-glucosamine 1-phosphate + CoA + H+  (cytosol)
   Genes: PP_5411

23. UDP-N-acetylglucosamine diphosphorylase (UAGDP), EC 2.7.7.23
   N-Acetyl-D-glucosamine 1-phosphate + H+ + UTP C9H11N2O15P3 -> Diphosphate + UDP-N-acetyl-D-glucosamine  (cytosol)
   Genes: PP_5411

24. UDP-N-acetylglucosamine 2-epimerase (UAG2E), EC 5.1.3.14
   UDP-N-acetyl-D-glucosamine <-> UDP-N-acetyl-D-mannosamine  (cytosol)
   Genes: PP_1811

25. UDP-N-acetylglucosamine 1-carboxyvinyltransferase (UAGCVT), EC 2.5.1.7
   Phosphoenolpyruvate + UDP-N-acetyl-D-glucosamine -> Phosphate + UDP-N-acetyl-3-O-(1-carboxyvinyl)-D-glucosamine  (cytosol)
   Genes: PP_0964

26. UDP-N-acetylenolpyruvoylglucosamine reductase (UAPGR), EC 1.3.1.98
   H+ + NADPH + UDP-N-acetyl-3-O-(1-carboxyvinyl)-D-glucosamine -> NADP+ + UDP-N-acetylmuramate  (cytosol)
   Genes: PP_1904 or PP_3745

27. UDP-N-acetylmuramoyl-L-alanine synthetase (UAMAS), EC 6.3.2.8
   L-Alanine + ATP C10H12N5O13P3 + UDP-N-acetylmuramate -> ADP C10H12N5O10P2 + H+ + Phosphate + UDP-N-acetylmuramoyl-L-alanine  (cytosol)
   Genes: PP_0547 or PP_1338

28. UDP-N-acetylmuramoyl-L-alanyl-D-glutamate synthetase (UAMAGS), EC 6.3.2.9
   ATP C10H12N5O13P3 + D-Glutamate + UDP-N-acetylmuramoyl-L-alanine -> ADP C10H12N5O10P2 + H+ + Phosphate + UDP-N-acetylmuramoyl-L-alanyl-D-glutamate  (cytosol)
   Genes: PP_1335

29. UDP-N-acetylmuramoyl-L-alanyl-D-glutamyl-meso-2,6-diaminopimelate synthetase (UAAGDS), EC 6.3.2.13
   Meso-2,6-Diaminoheptanedioate + ATP C10H12N5O13P3 + UDP-N-acetylmuramoyl-L-alanyl-D-glutamate -> ADP C10H12N5O10P2 + H+ + Phosphate + UDP-N-acetylmuramoyl-L-alanyl-D-gamma-glutamyl-meso-2,6-diaminopimelate  (cytosol)
   Genes: PP_1332

30. UDP-N-acetylmuramoyl-L-alanyl-D-glutamyl-meso-2,6-diaminopimeloyl-D-alanyl-D-alanine synthetase (UGMDDS), EC 6.3.2.10
   D-Alanyl-D-alanine + ATP C10H12N5O13P3 + UDP-N-acetylmuramoyl-L-alanyl-D-gamma-glutamyl-meso-2,6-diaminopimelate -> ADP C10H12N5O10P2 + H+ + Phosphate + UDP-N-acetylmuramoyl-L-alanyl-D-glutamyl-meso-2,6-diaminopimeloyl-D-alanyl-D-alanine  (cytosol)
   Genes: PP_1333

31. Phospho-N-acetylmuramoyl-pentapeptide-transferase (meso-2,6-diaminopimelate) (PAPPT3), EC 2.7.8.13
   Undecaprenyl phosphate + UDP-N-acetylmuramoyl-L-alanyl-D-glutamyl-meso-2,6-diaminopimeloyl-D-alanyl-D-alanine -> Undecaprenyl-diphospho-N-acetylmuramoyl-L-alanyl-D-glutamyl-meso-2,6-diaminopimeloyl-D-alanyl-D-alanine + UMP C9H11N2O9P  (cytosol)
   Genes: PP_1334

32. UDP-N-acetylglucosamine-N-acetylmuramyl-(pentapeptide)pyrophosphoryl-undecaprenol N-acetylglucosamine transferase (UAGPT3), EC 2.4.1.227
   UDP-N-acetyl-D-glucosamine + Undecaprenyl-diphospho-N-acetylmuramoyl-L-alanyl-D-glutamyl-meso-2,6-diaminopimeloyl-D-alanyl-D-alanine -> H+ + Undecaprenyl-diphospho-N-acetylmuramoyl-(N-acetylglucosamine)-L-ala-D-glu-meso-2,6-diaminopimeloyl-D-ala-D-ala + UDP C9H11N2O12P2  (cytosol)
   Genes: PP_1337

33. UDP-N-acetylglucosamine:undecaprenylphosphate N-acetylglucosamine -1-phosphate transferase (ACGAMT)
   UDP-N-acetyl-D-glucosamine + Undecaprenyl phosphate -> UMP C9H11N2O9P + Undecaprenyl diphospho N-acetyl-glucosamine  (cytosol)
   Genes: PP_1804

34. Glucose-1-phosphate thymidylyltransferase (G1PTT), EC 2.7.7.24
   DTTP C10H13N2O14P3 + D-Glucose 1-phosphate + H+ -> DTDPglucose + Diphosphate  (cytosol)
   Genes: PP_1783

35. DTDPglucose 4,6-dehydratase (TDPGDH), EC 4.2.1.46
   DTDPglucose -> DTDP-4-dehydro-6-deoxy-D-glucose + H2O  (cytosol)
   Genes: PP_1785

36. DTDP-4-dehydrorhamnose 3,5-epimerase (TDPDRE), EC 5.1.3.13
   DTDP-4-dehydro-6-deoxy-D-glucose -> DTDP-4-dehydro-6-deoxy-L-mannose  (cytosol)
   Genes: PP_0265 or PP_1782

37. DTDP-4-dehydrorhamnose reductase (TDPDRR), EC 1.1.1.133
   DTDP-4-dehydro-6-deoxy-L-mannose + H+ + NADPH -> DTDP-L-rhamnose + NADP+  (cytosol)
   Genes: PP_0500 or PP_1784

38. UTP-glucose-1-phosphate uridylyltransferase (irreversible) (GALUi), EC 2.7.7.64, 2.7.7.9
   D-Glucose 1-phosphate + H+ + UTP C9H11N2O15P3 -> Diphosphate + UDPglucose  (cytosol)
   Genes: PP_3821

39. Glutamine-fructose-6-phosphate transaminase (GF6PTA), EC 2.6.1.16
   D-Fructose 6-phosphate + L-Glutamine -> D-Glucosamine 6-phosphate + L-Glutamate  (cytosol)
   Genes: PP_5409

40. Phosphoglucosamine mutase (PGAMT), EC 5.4.2.10
   D-Glucosamine 1-phosphate <-> D-Glucosamine 6-phosphate  (cytosol)
   Genes: PP_4716 or PP_5288

41. Glutamate racemase (GLUR), EC 5.1.1.3
   D-Glutamate <-> L-Glutamate  (cytosol)
   Genes: PP_0736

42. Mannose-1-phosphate guanylyltransferase (GDP) (MAN1PT2), EC 2.7.7.22
   GDP C10H12N5O11P2 + H+ + D-Mannose 1-phosphate -> GDP-D-mannose + Phosphate  (cytosol)
   Genes: PP_1277 or PP_1776

43. Myo-inositol 1-phosphatase (MI1PP), EC 3.1.3.25
   H2O + 1D-myo-Inositol 1-phosphate -> Myo-Inositol + Phosphate  (cytosol)
   Genes: PP_0838

44. Undecaprenyl-diphosphatase (UDCPDP)
   H2O + Undecaprenyl diphosphate -> H+ + Phosphate + Undecaprenyl phosphate  (cytosol)
   Genes: PP_2862

45. Undecaprenyl-diphosphatase (periplasm) (UDCPDPpp)
   H2O + Undecaprenyl diphosphate -> H+ + Phosphate + Undecaprenyl phosphate  (periplasm)
   Genes: PP_2862

46. D-alanine-D-alanine ligase (reversible) (ALAALAr), EC 6.3.2.4
   2 D-Alanine + ATP C10H12N5O13P3 <-> ADP C10H12N5O10P2 + D-Alanyl-D-alanine + H+ + Phosphate  (cytosol)
   Genes: PP_1339 or PP_4346

47. 3-oxoacyl-[acyl-carrier-protein] reductase (n-C4:0) (3OAR40), EC 1.1.1.100
   Acetoacetyl-ACP + H+ + NADPH <-> (3R)-3-Hydroxyacyl-[acyl-carrier protein] + NADP+  (cytosol)
   Genes: PP_1914

48. 3-hydroxyacyl-[acyl-carrier-protein] dehydratase (n-C4:0) (3HAD40), EC 4.2.1.58
   (3R)-3-Hydroxyacyl-[acyl-carrier protein] -> But-2-enoyl-[acyl-carrier protein] + H2O  (cytosol)
   Genes: PP_1602 or PP_4174

49. Enoyl-[acyl-carrier-protein] reductase (NADPH) (n-C4:0) (EAR40y), EC 2.3.1.86
   But-2-enoyl-[acyl-carrier protein] + H+ + NADPH -> Butyryl-ACP (n-C4:0ACP) + NADP+  (cytosol)

50. 3-oxoacyl-[acyl-carrier-protein] synthase (n-C6:0) (3OAS60), EC 2.3.1.86
   Butyryl-ACP (n-C4:0ACP) + H+ + Malonyl-[acyl-carrier protein] -> 3-Oxohexanoyl-[acyl-carrier protein] + Acyl carrier protein + CO2  (cytosol)
   Genes: PP_1916 or PP_3303 or PP_4175

51. 3-oxoacyl-[acyl-carrier-protein] reductase (n-C6:0) (3OAR60), EC 1.1.1.100, 2.3.1.-, 2.3.1.85
   3-Oxohexanoyl-[acyl-carrier protein] + H+ + NADPH <-> (R)-3-Hydroxyhexanoyl-[acyl-carrier protein] + NADP+  (cytosol)
   Genes: PP_1914

52. 3-hydroxyacyl-[acyl-carrier-protein] dehydratase (n-C6:0) (3HAD60), EC 2.3.1.-, 2.3.1.85, 2.3.1.86
   (R)-3-Hydroxyhexanoyl-[acyl-carrier protein] -> H2O + Trans-Hex-2-enoyl-[acyl-carrier protein]  (cytosol)
   Genes: PP_1602 or PP_4174

53. Enoyl-[acyl-carrier-protein] reductase (NADPH) (n-C6:0) (EAR60y), EC 2.3.1.86
   H+ + NADPH + Trans-Hex-2-enoyl-[acyl-carrier protein] -> Hexanoyl-ACP (n-C6:0ACP) + NADP+  (cytosol)

54. 3-oxoacyl-[acyl-carrier-protein] synthase (n-C8:0) (3OAS80), EC 2.3.1.86
   H+ + Hexanoyl-ACP (n-C6:0ACP) + Malonyl-[acyl-carrier protein] -> 3-Oxooctanoyl-[acyl-carrier protein] + Acyl carrier protein + CO2  (cytosol)
   Genes: PP_1916 or PP_3303 or PP_4175

55. 3-oxoacyl-[acyl-carrier-protein] reductase (n-C8:0) (3OAR80), EC 1.1.1.100, 2.3.1.-, 2.3.1.85
   3-Oxooctanoyl-[acyl-carrier protein] + H+ + NADPH <-> (R)-3-Hydroxyoctanoyl-[acyl-carrier protein] + NADP+  (cytosol)
   Genes: PP_1914

56. 3-hydroxyacyl-[acyl-carrier-protein] dehydratase (n-C8:0) (3HAD80), EC 2.3.1.-, 2.3.1.85, 2.3.1.86
   (R)-3-Hydroxyoctanoyl-[acyl-carrier protein] -> H2O + Trans-Oct-2-enoyl-[acyl-carrier protein]  (cytosol)
   Genes: PP_1602 or PP_4174

57. Enoyl-[acyl-carrier-protein] reductase (NADPH) (n-C8:0) (EAR80y), EC 2.3.1.86
   H+ + NADPH + Trans-Oct-2-enoyl-[acyl-carrier protein] -> NADP+ + Octanoyl-ACP (n-C8:0ACP)  (cytosol)

58. Fatty-acyl-ACP hydrolase (FA80ACPHi), EC 3.1.2.21
   H2O + Octanoyl-ACP (n-C8:0ACP) -> Acyl carrier protein + H+ + Octanoate (n-C8:0)  (cytosol)
   Genes: PP_0922

59. 3-oxoacyl-[acyl-carrier-protein] synthase (n-C10:0) (3OAS100), EC 2.3.1.86
   H+ + Malonyl-[acyl-carrier protein] + Octanoyl-ACP (n-C8:0ACP) -> 3-Oxodecanoyl-[acyl-carrier protein] + Acyl carrier protein + CO2  (cytosol)
   Genes: PP_1916 or PP_3303 or PP_4175

60. 3-oxoacyl-[acyl-carrier-protein] reductase (n-C10:0) (3OAR100), EC 1.1.1.100, 2.3.1.-, 2.3.1.85
   3-Oxodecanoyl-[acyl-carrier protein] + H+ + NADPH <-> (R)-3-Hydroxydecanoyl-[acyl-carrier protein] + NADP+  (cytosol)
   Genes: PP_1914

61. 3-hydroxyacyl-[acyl-carrier-protein] dehydratase (n-C10:0) (3HAD100), EC 2.3.1.-, 2.3.1.85, 2.3.1.86
   (R)-3-Hydroxydecanoyl-[acyl-carrier protein] -> H2O + Trans-Dec-2-enoyl-[acyl-carrier protein]  (cytosol)
   Genes: PP_1602 or PP_4174

62. Trans-2-decenoyl-ACP isomerase (T2DECAI)
   Trans-Dec-2-enoyl-[acyl-carrier protein] <-> Cis-dec-3-enoyl-[acyl-carrier protein] (n-C10:1)  (cytosol)
   Genes: PP_4174

63. 3-oxoacyl-[acyl-carrier-protein] synthase (n-C12:1) (3OAS121), EC 2.3.1.41
   Cis-dec-3-enoyl-[acyl-carrier protein] (n-C10:1) + H+ + Malonyl-[acyl-carrier protein] -> 3-oxo-cis-dodec-5-enoyl-[acyl-carrier protein] + Acyl carrier protein + CO2  (cytosol)
   Genes: PP_4175

64. 3-oxoacyl-[acyl-carrier-protein] reductase (n-C12:1) (3OAR121), EC 1.1.1.100
   3-oxo-cis-dodec-5-enoyl-[acyl-carrier protein] + H+ + NADPH -> (R)-3-hydroxy-cis-dodec-5-enoyl-[acyl-carrier protein] + NADP+  (cytosol)
   Genes: PP_1914

65. 3-hydroxyacyl-[acyl-carrier-protein] dehydratase (n-C12:1) (3HAD121), EC 4.2.1.61
   (R)-3-hydroxy-cis-dodec-5-enoyl-[acyl-carrier protein] -> H2O + Trans-3-cis-5-dodecenoyl-[acyl-carrier protein]  (cytosol)
   Genes: PP_1602 or PP_4174

66. Enoyl-[acyl-carrier-protein] reductase (NADH) (n-C12:1) (EAR121x), EC 1.3.1.9
   H+ + NADH + Trans-3-cis-5-dodecenoyl-[acyl-carrier protein] -> Cis-dodec-5-enoyl-[acyl-carrier protein] (n-C12:1) + NAD+  (cytosol)
   Genes: PP_4635

67. 3-oxoacyl-[acyl-carrier-protein] synthase (n-C14:1) (3OAS141), EC 2.3.1.41
   Cis-dodec-5-enoyl-[acyl-carrier protein] (n-C12:1) + H+ + Malonyl-[acyl-carrier protein] -> 3-oxo-cis-myristol-7-eoyl-[acyl-carrier protein] + Acyl carrier protein + CO2  (cytosol)
   Genes: PP_4175

68. 3-oxoacyl-[acyl-carrier-protein] reductase (n-C14:1) (3OAR141), EC 1.1.1.100
   3-oxo-cis-myristol-7-eoyl-[acyl-carrier protein] + H+ + NADPH -> (R)-3-hydroxy-cis-myristol-7-eoyl-[acyl-carrier protein] + NADP+  (cytosol)
   Genes: PP_1914

69. 3-hydroxyacyl-[acyl-carrier-protein] dehydratase (n-C14:1) (3HAD141), EC 4.2.1.61
   (R)-3-hydroxy-cis-myristol-7-eoyl-[acyl-carrier protein] -> H2O + Trans-3-cis-7-myristoleoyl-[acyl-carrier protein]  (cytosol)
   Genes: PP_1602 or PP_4174

70. Enoyl-[acyl-carrier-protein] reductase (NADPH) (n-C14:1) (EAR141y), EC 1.3.1.10
   H+ + NADPH + Trans-3-cis-7-myristoleoyl-[acyl-carrier protein] -> NADP+ + Cis-tetradec-7-enoyl-[acyl-carrier protein] (n-C14:1)  (cytosol)

71. Fatty-acyl-ACP hydrolase (FA141ACPHi), EC 3.1.2.14
   H2O + Cis-tetradec-7-enoyl-[acyl-carrier protein] (n-C14:1) -> Acyl carrier protein + H+ + Tetradecenoate (n-C14:1)  (cytosol)
   Genes: PP_0922

72. 3-oxoacyl-[acyl-carrier-protein] synthase (n-C16:1) (3OAS161), EC 2.3.1.41
   H+ + Malonyl-[acyl-carrier protein] + Cis-tetradec-7-enoyl-[acyl-carrier protein] (n-C14:1) -> 3-oxo-cis-palm-9-eoyl-[acyl-carrier protein] + Acyl carrier protein + CO2  (cytosol)
   Genes: PP_4175

73. 3-oxoacyl-[acyl-carrier-protein] reductase (n-C16:1) (3OAR161), EC 1.1.1.100
   3-oxo-cis-palm-9-eoyl-[acyl-carrier protein] + H+ + NADPH -> (R)-3-hydroxy-cis-palm-9-eoyl-[acyl-carrier protein] + NADP+  (cytosol)
   Genes: PP_1914

74. 3-hydroxyacyl-[acyl-carrier-protein] dehydratase (n-C16:1) (3HAD161), EC 4.2.1.61
   (R)-3-hydroxy-cis-palm-9-eoyl-[acyl-carrier protein] -> H2O + Trans-3-cis-9-palmitoleoyl-[acyl-carrier protein]  (cytosol)
   Genes: PP_1602 or PP_4174

75. Enoyl-[acyl-carrier-protein] reductase (NADPH) (n-C16:1) (EAR161y), EC 1.3.1.10
   H+ + NADPH + Trans-3-cis-9-palmitoleoyl-[acyl-carrier protein] -> Cis-hexadec-9-enoyl-[acyl-carrier protein] (n-C16:1) + NADP+  (cytosol)

76. Fatty-acyl-ACP hydrolase (FA161ACPHi), EC 3.1.2.14
   H2O + Cis-hexadec-9-enoyl-[acyl-carrier protein] (n-C16:1) -> Acyl carrier protein + H+ + Hexadecenoate (n-C16:1)  (cytosol)
   Genes: PP_0922

77. 3-oxoacyl-[acyl-carrier-protein] synthase (n-C18:1) (3OAS181), EC 2.3.1.179
   H+ + Cis-hexadec-9-enoyl-[acyl-carrier protein] (n-C16:1) + Malonyl-[acyl-carrier protein] -> 3-oxo-cis-vacc-11-enoyl-[acyl-carrier protein] + Acyl carrier protein + CO2  (cytosol)
   Genes: PP_4175

78. 3-oxoacyl-[acyl-carrier-protein] reductase (n-C18:1) (3OAR181), EC 1.1.1.100
   3-oxo-cis-vacc-11-enoyl-[acyl-carrier protein] + H+ + NADPH -> (R)-3-hydroxy-cis-vacc-11-enoyl-[acyl-carrier protein] + NADP+  (cytosol)
   Genes: PP_1914

79. 3-hydroxyacyl-[acyl-carrier-protein] dehydratase (n-C18:1) (3HAD181), EC 4.2.1.61
   (R)-3-hydroxy-cis-vacc-11-enoyl-[acyl-carrier protein] -> H2O + Trans-3-cis-11-vacceoyl-[acyl-carrier protein]  (cytosol)
   Genes: PP_1602 or PP_4174

80. Enoyl-[acyl-carrier-protein] reductase (NADPH) (n-C18:1) (EAR181y), EC 1.3.1.10
   H+ + NADPH + Trans-3-cis-11-vacceoyl-[acyl-carrier protein] -> NADP+ + Cis-octadec-11-enoyl-[acyl-carrier protein] (n-C18:1)  (cytosol)

81. Enoyl-[acyl-carrier-protein] reductase (NADPH) (n-C12:1) (EAR121y), EC 1.3.1.10
   H+ + NADPH + Trans-3-cis-5-dodecenoyl-[acyl-carrier protein] -> Cis-dodec-5-enoyl-[acyl-carrier protein] (n-C12:1) + NADP+  (cytosol)

82. Enoyl-[acyl-carrier-protein] reductase (NADPH) (n-C10:0) (EAR100y), EC 2.3.1.86
   H+ + NADPH + Trans-Dec-2-enoyl-[acyl-carrier protein] -> Decanoyl-ACP (n-C10:0ACP) + NADP+  (cytosol)

83. Fatty-acyl-ACP hydrolase (FA100ACPHi), EC 3.1.2.21
   Decanoyl-ACP (n-C10:0ACP) + H2O -> Acyl carrier protein + Decanoate (n-C10:0) + H+  (cytosol)
   Genes: PP_0922

84. 3-oxoacyl-[acyl-carrier-protein] synthase (n-C12:0) (3OAS120), EC 2.3.1.86
   Decanoyl-ACP (n-C10:0ACP) + H+ + Malonyl-[acyl-carrier protein] -> 3-Oxododecanoyl-[acyl-carrier protein] + Acyl carrier protein + CO2  (cytosol)
   Genes: PP_1916 or PP_3303 or PP_4175

85. 3-oxoacyl-[acyl-carrier-protein] reductase (n-C12:0) (3OAR120), EC 1.1.1.100, 2.3.1.-, 2.3.1.85
   3-Oxododecanoyl-[acyl-carrier protein] + H+ + NADPH <-> (R)-3-Hydroxydodecanoyl-[acyl-carrier protein] + NADP+  (cytosol)
   Genes: PP_1914

86. 3-hydroxyacyl-[acyl-carrier-protein] dehydratase (n-C12:0) (3HAD120), EC 2.3.1.-, 2.3.1.85, 2.3.1.86
   (R)-3-Hydroxydodecanoyl-[acyl-carrier protein] -> H2O + Trans-Dodec-2-enoyl-[acyl-carrier protein]  (cytosol)
   Genes: PP_1602 or PP_4174

87. Enoyl-[acyl-carrier-protein] reductase (NADPH) (n-C12:0) (EAR120y), EC 2.3.1.86
   H+ + NADPH + Trans-Dodec-2-enoyl-[acyl-carrier protein] -> Dodecanoyl-ACP (n-C12:0ACP) + NADP+  (cytosol)

88. Fatty-acyl-ACP hydrolase (FA120ACPHi), EC 3.1.2.21
   Dodecanoyl-ACP (n-C12:0ACP) + H2O -> Acyl carrier protein + Dodecanoate (n-C12:0) + H+  (cytosol)
   Genes: PP_0922

89. 3-oxoacyl-[acyl-carrier-protein] synthase (n-C14:0) (3OAS140), EC 2.3.1.86
   Dodecanoyl-ACP (n-C12:0ACP) + H+ + Malonyl-[acyl-carrier protein] -> 3-Oxotetradecanoyl-[acyl-carrier protein] + Acyl carrier protein + CO2  (cytosol)
   Genes: PP_1916 or PP_3303 or PP_4175

90. 3-oxoacyl-[acyl-carrier-protein] reductase (n-C14:0) (3OAR140), EC 1.1.1.100, 2.3.1.-, 2.3.1.85
   3-Oxotetradecanoyl-[acyl-carrier protein] + H+ + NADPH <-> (R)-3-Hydroxytetradecanoyl-[acyl-carrier protein] + NADP+  (cytosol)
   Genes: PP_1914

91. 3-hydroxyacyl-[acyl-carrier-protein] dehydratase (n-C14:0) (3HAD140), EC 2.3.1.-, 2.3.1.85, 2.3.1.86
   (R)-3-Hydroxytetradecanoyl-[acyl-carrier protein] -> H2O + Trans-Tetradec-2-enoyl-[acyl-carrier protein]  (cytosol)
   Genes: PP_1602 or PP_4174

92. Enoyl-[acyl-carrier-protein] reductase (NADPH) (n-C14:0) (EAR140y), EC 2.3.1.86
   H+ + NADPH + Trans-Tetradec-2-enoyl-[acyl-carrier protein] -> Myristoyl-ACP (n-C14:0ACP) + NADP+  (cytosol)

93. Fatty-acyl-ACP hydrolase (FA140ACPHi), EC 3.1.2.14
   H2O + Myristoyl-ACP (n-C14:0ACP) -> Acyl carrier protein + H+ + Tetradecanoate (n-C14:0)  (cytosol)
   Genes: PP_0922

94. 3-oxoacyl-[acyl-carrier-protein] synthase (n-C16:0) (3OAS160), EC 2.3.1.86
   H+ + Malonyl-[acyl-carrier protein] + Myristoyl-ACP (n-C14:0ACP) -> 3-Oxohexadecanoyl-[acyl-carrier protein] + Acyl carrier protein + CO2  (cytosol)
   Genes: PP_1916 or PP_3303 or PP_4175

95. 3-oxoacyl-[acyl-carrier-protein] reductase (n-C16:0) (3OAR160), EC 1.1.1.100, 2.3.1.-, 2.3.1.85
   3-Oxohexadecanoyl-[acyl-carrier protein] + H+ + NADPH <-> R-3-hydroxypalmitoyl-[acyl-carrier protein] + NADP+  (cytosol)
   Genes: PP_1914

96. 3-hydroxyacyl-[acyl-carrier-protein] dehydratase (n-C16:0) (3HAD160), EC 2.3.1.-, 2.3.1.85, 2.3.1.86
   R-3-hydroxypalmitoyl-[acyl-carrier protein] -> H2O + Trans-Hexadec-2-enoyl-[acyl-carrier protein]  (cytosol)
   Genes: PP_1602 or PP_4174

97. Enoyl-[acyl-carrier-protein] reductase (NADPH) (n-C16:0) (EAR160y), EC 1.3.1.10
   H+ + NADPH + Trans-Hexadec-2-enoyl-[acyl-carrier protein] -> NADP+ + Palmitoyl-ACP (n-C16:0ACP)  (cytosol)

98. Fatty-acyl-ACP hydrolase (FA160ACPHi), EC 3.1.2.14
   H2O + Palmitoyl-ACP (n-C16:0ACP) -> Acyl carrier protein + H+ + Hexadecanoate (n-C16:0)  (cytosol)
   Genes: PP_0922

99. 3-oxoacyl-[acyl-carrier-protein] synthase (n-C18:0) (3OAS180), EC 2.3.1.41
   H+ + Malonyl-[acyl-carrier protein] + Palmitoyl-ACP (n-C16:0ACP) -> 3-Oxooctadecanoyl-[acyl-carrier protein] + Acyl carrier protein + CO2  (cytosol)
   Genes: PP_4175

100. 3-oxoacyl-[acyl-carrier-protein] reductase (n-C18:0) (3OAR180), EC 1.1.1.100
   3-Oxooctadecanoyl-[acyl-carrier protein] + H+ + NADPH <-> (R)-3-Hydroxyoctadecanoyl-[acyl-carrier protein] + NADP+  (cytosol)
   Genes: PP_1914

101. 3-hydroxyacyl-[acyl-carrier-protein] dehydratase (n-C18:0) (3HAD180), EC 2.3.1.-, 4.2.1.-, 4.2.1.61
   (R)-3-Hydroxyoctadecanoyl-[acyl-carrier protein] -> H2O + Trans-octadec-2-enoyl-[acyl-carrier protein]  (cytosol)
   Genes: PP_1602 or PP_4174

102. Enoyl-[acyl-carrier-protein] reductase (NADPH) (n-C18:0) (EAR180y), EC 1.3.1.10
   H+ + NADPH + Trans-octadec-2-enoyl-[acyl-carrier protein] -> NADP+ + Octadecanoyl-ACP (n-C18:0ACP)  (cytosol)

Genes: PP_1602, PP_4174, PP_0542, PP_0543, PP_0922, PP_4762, PP_0418, PP_2213, PP_4549, PP_4550, PP_5411, PP_1783, PP_3821, PP_5409, PP_0736, PP_1277, PP_1776, PP_0838, PP_1334, PP_4716, PP_5288, PP_0265, PP_1782, PP_0500, PP_1784, PP_1785, PP_1332, PP_1811, PP_0964, PP_1337, PP_1335, PP_0547, PP_1338, PP_1904, PP_3745, PP_2862, PP_1333, PP_4635, PP_1804, PP_1339, PP_4346, PP_1914, PP_1916, PP_3303, PP_4175